output_pathwaytools_sf301 (PaulineGHG/aucomana): pyruvate decarboxylation to acetyl CoA
Organism: an organism or community that the file does not name
3 reactions and 3 genes.

1. pyruvate dehydrogenase (decarboxylase component) (RXN0-1132)
   a [pyruvate dehydrogenase E2 protein] N6-dihydrolipoyl-L-lysine + NAD+ -> a [pyruvate dehydrogenase E2 protein] N6-lipoyl-L-lysine + NADH + H+  (cytosol)
   Genes: (SF0113) or (SF0112) or (SF0111)

2. pyruvate dehydrogenase (d (RXN0-1134)
   pyruvate + a [pyruvate dehydrogenase E2 protein] N6-lipoyl-L-lysine + H+ -> a [pyruvate dehydrogenase E2 protein] N6-S-acetyldihydrolipoyl-L-lysine + CO2  (cytosol)
   Genes: (SF0112) or (SF0111)

3. pyruvate dehydrogenase (d (RXN0-1133)
   CoA + a [pyruvate dehydrogenase E2 protein] N6-S-acetyldihydrolipoyl-L-lysine -> acetyl-CoA + a [pyruvate dehydrogenase E2 protein] N6-dihydrolipoyl-L-lysine  (cytosol)
   Genes: (SF0112) or (SF0111)

Genes: SF0113, SF0112, SF0111